Path2Models BMID000000141430: Vitamin B6 metabolism
Organism: Natronomonas pharaonis (strain ATCC 35678 / DSM 2160)
2 reactions and 4 genes.
The model assigns no subsystems; reactions are grouped by the KEGG pathway of their KEGG reaction, so a group may be only a fragment of its pathway. Arrows are two-way because the pipeline did not curate directions.

1. Pyridoxal 5-phosphate synthase (MNXR60414_i), EC 4.3.3.6
   H(+) + pyridoxal 5'-phosphate + 3 H2O + L-glutamate + phosphate <=> D-ribulose 5-phosphate(2-) + L-glutamine zwitterion + D-glyceraldehyde 3-phosphate  (intracellular)
   Genes: pdxT or pdxS

2. O-Phospho-4-hydroxy-L-threonine phospho-lyase (adding water) (MNXR239_i), EC 4.2.3.1
   H2O + 4-(phosphonooxy)-L-threonine <=> 4-hydroxy-L-threonine + phosphate  (intracellular)
   Genes: NP_RS04075 or thrC or thrC

Genes: pdxT, pdxS, NP_RS04075, thrC